Gut microbiome atlas model msp_0343: Phenylalanine metabolism
Organism: [Clostridium] sp. CAG:413 (metagenomic species pangenome msp_0343)
7 reactions.
The model file names no subsystems; reactions are grouped by the subsystem or pathway that their identifiers have in BiGG, VMH, KEGG or MetaCyc, so a group may be only a fragment of its pathway.

reaction | equation | compartment | EC | gene rule | PMID
acetaldehyde:NAD+ oxidoreductase (CoA-acetylating) | NAD + CoA + Acetaldehyde → NADH + Acetyl-CoA + H+ | cytosol | 1.2.1.10 | - | -
L-Phenylalanine:2-oxoglutarate aminotransferase | 2-Oxoglutarate + L-Phenylalanine ⇌ L-Glutamate + Phenylpyruvate | cytosol | 2.6.1.1, 2.6.1.1, 2.6.1.9, 2.6.1.5, 2.6.1.57, 2.6.1.58, 2.6.1.9 | - | -
D-Phenylalanine:2-oxoglutarate aminotransferase | 2-Oxoglutarate + D-Phenylalanine ⇌ Phenylpyruvate + D-Glutamate | cytosol | 2.6.1.21 | - | -
Phenylpyruvate keto-enol-isomerase | enol-Phenylpyruvate → Phenylpyruvate | cytosol | 5.3.2.1 | - | -
Phenylpropanoate:NAD+ delta2-oxidoreductase | NADH + H+ + (E)-Cinnamate → NAD + Phenylpropanoate | cytosol | 1.3.1.31 | - | -
2-phenylacetamide amidohydrolase | H2O + H+ + 2-Phenylacetamide ⇌ NH3 + PACT | cytosol | 3.5.1.4 | - | -
Phenylacetate:CoA ligase | ATP + CoA + PACT → PPi + AMP + Phenylacetyl-CoA | cytosol | 6.2.1.30 | - | -